One subsystem of 214851.71 (emmamglass/ProbioticsAndWomensHealth), a genome-scale metabolic model of Subdoligranulum variabile: 4 reactions and 8 genes.
The model file names no subsystems; reactions are grouped by the subsystem or pathway that their identifiers have in BiGG, VMH, KEGG or MetaCyc, so a group may be only a fragment of its pathway.
Gene identifiers with a prefix, such as erm:EYR00_04730, appear to be sequence matches in KEGG and can belong to other species.

1. 5-amino-6-(5-phosphoribitylamino)uracil phosphatase, EC 3.1.3.-, 3.1.3.104
   5-Amino-6--5-phosphoribitylaminouracil + H2O => 4--1-D-Ribitylamino-5-aminouracil + Phosphate  (cytosol)
   Genes: erm:EYR00_04730 or vig:BKP57_17365 or pms:KNP414_03719 or ppsc:EHS13_08665 or ocn:CUC15_14390 or vne:CFK40_06575

2. Fmn Hydrolase, EC 3.1.3.-, 3.1.3.102, 3.1.3.2
   H2O + FMN => Riboflavin + Phosphate + H+  (cytosol)
   Genes: erm:EYR00_04730

3. ATP:riboflavin 5'-phosphotransferase, EC 2.7.1.26
   ATP + Riboflavin <=> ADP + FMN  (cytosol)
   Genes: sbr:SY1_23010 or fpa:FPR_25850

4. ATP:FMN adenylyltransferase, EC 2.7.7.2
   ATP + FMN => PPi + FAD  (cytosol)
   Genes: sbr:SY1_23010 or fpa:FPR_25850

Subsystem: Riboflavin metabolism